Cysteine and methionine metabolism in Lactobacillus delbrueckii subsp. bulgaricus 2038
Subsystem of Lactobacillus delbrueckii subsp. bulgaricus 2038 (Tjmoutinho/Lactobacillus), a genome-scale metabolic model of Lactobacillus delbrueckii subsp. bulgaricus 2038. It holds 15 reactions and 17 genes.
The model file names no subsystems; reactions are grouped by the subsystem or pathway that their identifiers have in BiGG, VMH, KEGG or MetaCyc, so a group may be only a fragment of its pathway.

1. acetyl-CoA:L-serine O-acetyltransferase, EC 2.3.1.30
   Acetyl-CoA + L-Serine => CoA + O-Acetyl-L-serine  (cytosol)
   Genes: 353496_._3_._peg_._1253

2. O3-acetyl-L-serine:hydrogen-sulfide 2-amino-2-carboxyethyltransferase, EC 2.5.1.47, 2.5.1.65
   H2S + O-Acetyl-L-serine => Acetate + L-Cysteine  (cytosol)
   Genes: 353496_._3_._peg_._1370

3. O-Acetyl-L-homoserine succinate-lyase (adding cysteine), EC 2.5.1.48
   L-Cysteine + O-Acetyl-L-homoserine <=> Acetate + H+ + Cystathionine  (cytosol)
   Genes: 353496_._3_._peg_._1346

4. L-Cysteine hydrogen-sulfide-lyase (deaminating; pyruvate-forming), EC 4.1.99.1, 4.4.1.1, 4.4.1.28
   H2O + L-Cysteine => NH3 + Pyruvate + H+ + H2S  (cytosol)
   Genes: 353496_._3_._peg_._1252

5. O4-succinyl-L-homoserine:hydrogen sulfide S-(3-amino-3-carboxypropyl)transferase, EC 2.5.1.-, 2.5.1.48
   H2S + O-Succinyl-L-homoserine => Succinate + Homocysteine  (cytosol)
   Genes: 353496_._3_._peg_._344 or 353496_._3_._peg_._345

6. S-Adenosyl-L-methionine:L-homocysteine S-methyltransferase, EC 2.1.1.10
   S-Adenosyl-L-methionine + Homocysteine => S-Adenosyl-homocysteine + L-Methionine + H+  (cytosol)
   Genes: 353496_._3_._peg_._235 or 353496_._3_._peg_._279

7. S-Adenosyl-L-homocysteine homocysteinylribohydrolase, EC 3.2.2.9
   H2O + S-Adenosyl-homocysteine <=> Adenine + S-Ribosylhomocysteine  (cytosol)
   Genes: 353496_._3_._peg_._701 and 353496_._3_._peg_._701

8. Methylthioadenosine methylthioribohydrolase, EC 3.2.2.16, 3.2.2.9
   H2O + 5-Methylthioadenosine <=> Adenine + 5-Methylthio-D-ribose  (cytosol)
   Genes: 353496_._3_._peg_._701 and 353496_._3_._peg_._701

9. 5-Methyltetrahydropteroyltri-L-glutamate:L-homocysteine S-methyltransferase, EC 2.1.1.14
   Homocysteine + 5-Methyltetrahydropteroyltri-L-glutamate <=> L-Methionine + Tetrahydropteroyltri-L-glutamate  (cytosol)
   Genes: 353496_._3_._peg_._1247

10. ATP:L-methionine S-adenosyltransferase, EC 2.5.1.6
   H2O + ATP + L-Methionine => Phosphate + PPi + S-Adenosyl-L-methionine + H+  (cytosol)
   Genes: 353496_._3_._peg_._1477

11. O-acetyl-L-homoserine:hydrogen sulfide S-(3-amino-3-carboxypropyl)transferase, EC 2.5.1.49, 4.2.99.10
   H2S + O-Acetyl-L-homoserine => Acetate + Homocysteine  (cytosol)
   Genes: 353496_._3_._peg_._344 or 353496_._3_._peg_._345

12. O-acetyl-L-homoserine acetate-lyase (L-homocysteine forming)
   H2S2O3 + O-Acetyl-L-homoserine + trdrd => Acetate + H+ + Sulfite + Homocysteine + trdox  (cytosol)
   Genes: 353496_._3_._peg_._344 or 353496_._3_._peg_._345

13. 3-Mercaptolactate:NAD+ oxidoreductase, EC 1.1.1.27
   NAD + 3-Mercaptolactate <=> NADH + H+ + Mercaptopyruvate  (cytosol)
   Genes: 353496_._3_._peg_._73 or 353496_._3_._peg_._99

14. Succinyl-CoA:L-homoserine O-succinyltransferase, EC 2.3.1.46
   Succinyl-CoA + L-Homoserine => CoA + O-Succinyl-L-homoserine  (cytosol)
   Genes: 353496_._3_._peg_._1109 or 353496_._3_._peg_._1110 or 353496_._3_._peg_._1369 or 353496_._3_._peg_._86

15. O-Succinyl-L-homoserine succinate-lyase (deaminating; 2-oxobutanoate-forming), EC 2.5.1.48, 4.3.1.-
   H2O + O-Succinyl-L-homoserine => NH3 + Succinate + H+ + 2-Oxobutyrate  (cytosol)
   Genes: 353496_._3_._peg_._1346

Genes: 353496_._3_._peg_._1253, 353496_._3_._peg_._701, 353496_._3_._peg_._235, 353496_._3_._peg_._279, 353496_._3_._peg_._1370, 353496_._3_._peg_._344, 353496_._3_._peg_._345, 353496_._3_._peg_._1247, 353496_._3_._peg_._1252, 353496_._3_._peg_._1477, 353496_._3_._peg_._1346, 353496_._3_._peg_._73, 353496_._3_._peg_._99, 353496_._3_._peg_._1109, 353496_._3_._peg_._1110, 353496_._3_._peg_._1369, 353496_._3_._peg_._86